SGB_006 (petemeng/metagenomics-best-practices): chlorosalicylate degradation
Organism: an organism or community that the file does not name
3 reactions and 7 genes.

1. 3-oxoadipate:NAD+ oxidoreductase, EC 1.3.1.32
   H+ + NADH + Maleylacetate → NAD + 3-Oxoadipate  (cytosol)
   Genes: SGB_006__k141_14579_1 or SGB_006__k141_18916_3 or SGB_006__k141_37182_3 or SGB_006__k141_39141_5 or SGB_006__k141_42288_2 or SGB_006__k141_51712_1 or SGB_006__k141_51712_3

2. 3-oxoadipate:NADP+ oxidoreductase, EC 1.3.1.32
   H+ + NADPH + Maleylacetate → NADP + 3-Oxoadipate  (cytosol)
   Genes: SGB_006__k141_14579_1 or SGB_006__k141_18916_3 or SGB_006__k141_37182_3 or SGB_006__k141_39141_5 or SGB_006__k141_42288_2 or SGB_006__k141_51712_1 or SGB_006__k141_51712_3

3. maleylacetate reductase, EC 1.3.1.32
   H+ + NADH + 5-Methylmaleylacetate → NAD + 2-Methyl-3-oxoadipate  (cytosol)
   Genes: SGB_006__k141_14579_1 or SGB_006__k141_18916_3 or SGB_006__k141_37182_3 or SGB_006__k141_39141_5 or SGB_006__k141_42288_2 or SGB_006__k141_51712_1 or SGB_006__k141_51712_3